# Biosynthesis of amino acids - Methanosarcina mazei C16
KEGG pathway mmac01230
Organism: Methanosarcina mazei C16 (Prokaryotes > Archaea > Methanobacteriota > Methanosarcina)
Derived from the reference map by orthology, which does not show that the pathway is active here.
Class: Pathway map

Valine/isoleucine biosynthesis, pyruvate => valine / 2-oxobutanoate => isoleucine (module M00019, complete in this genome):
1. Pyruvate => (S)-2-Acetolactate. (S)-2-Acetolactate + CO2 <=> 2 Pyruvate (R00226, EC 2.2.1.6). Catalysed by acetolactate synthase I/II/III large subunit: MSMAC_0645, MSMAC_1240, MSMAC_2088; acetolactate synthase I/III small subunit: MSMAC_0646.
2. (S)-2-Acetolactate <=> 3-Hydroxy-3-methyl-2-oxobutanoic acid (R05071, EC 1.1.1.86). Catalysed by ketol-acid reductoisomerase: MSMAC_0647.
3. 3-Hydroxy-3-methyl-2-oxobutanoic acid => (R)-2,3-Dihydroxy-3-methylbutanoate. (R)-2,3-Dihydroxy-3-methylbutanoate + NADP+ <=> 3-Hydroxy-3-methyl-2-oxobutanoic acid + NADPH + H+ (R04440, EC 1.1.1.86). Catalysed by ketol-acid reductoisomerase: MSMAC_0647.
  Alternative to steps 2-3: (S)-2-Acetolactate => (R)-2,3-Dihydroxy-3-methylbutanoate. (R)-2,3-Dihydroxy-3-methylbutanoate + NADP+ <=> (S)-2-Acetolactate + NADPH + H+ (R04439, EC 1.1.1.86). Catalysed by ketol-acid reductoisomerase: MSMAC_0647.
4. (R)-2,3-Dihydroxy-3-methylbutanoate => 3-Methyl-2-oxobutanoic acid. (R)-2,3-Dihydroxy-3-methylbutanoate <=> 3-Methyl-2-oxobutanoic acid + H2O (R04441, EC 4.2.1.9). Catalysed by dihydroxy-acid dehydratase: MSMAC_2393.
5. 3-Methyl-2-oxobutanoic acid <=> L-Valine. L-Valine + 2-Oxoglutarate <=> 3-Methyl-2-oxobutanoic acid + L-Glutamate (R01214, EC 2.6.1.42). Catalysed by branched-chain amino acid aminotransferase: MSMAC_0261.
6. New starting compound: 2-Oxobutanoate => (S)-2-Aceto-2-hydroxybutanoate. Pyruvate + 2-Oxobutanoate <=> (S)-2-Aceto-2-hydroxybutanoate + CO2 (R08648, EC 2.2.1.6). Catalysed by acetolactate synthase I/II/III large subunit: MSMAC_0645, MSMAC_1240, MSMAC_2088; acetolactate synthase I/III small subunit: MSMAC_0646.
7. (S)-2-Aceto-2-hydroxybutanoate <=> (R)-3-Hydroxy-3-methyl-2-oxopentanoate (R05069, EC 1.1.1.86). Catalysed by ketol-acid reductoisomerase: MSMAC_0647.
8. (R)-3-Hydroxy-3-methyl-2-oxopentanoate => (R)-2,3-Dihydroxy-3-methylpentanoate. (R)-2,3-Dihydroxy-3-methylpentanoate + NADP+ <=> (R)-3-Hydroxy-3-methyl-2-oxopentanoate + NADPH + H+ (R05068, EC 1.1.1.86). Catalysed by ketol-acid reductoisomerase: MSMAC_0647.
9. (R)-2,3-Dihydroxy-3-methylpentanoate => (S)-3-Methyl-2-oxopentanoic acid. (R)-2,3-Dihydroxy-3-methylpentanoate <=> (S)-3-Methyl-2-oxopentanoic acid + H2O (R05070, EC 4.2.1.9). Catalysed by dihydroxy-acid dehydratase: MSMAC_2393.
10. (S)-3-Methyl-2-oxopentanoic acid <=> L-Isoleucine. L-Isoleucine + 2-Oxoglutarate <=> (S)-3-Methyl-2-oxopentanoic acid + L-Glutamate (R02199, EC 2.6.1.42). Catalysed by branched-chain amino acid aminotransferase: MSMAC_0261.

Glycolysis, core module involving three-carbon compounds (module M00002, complete in this genome):
1. Glycerone phosphate <=> D-Glyceraldehyde 3-phosphate. D-Glyceraldehyde 3-phosphate <=> Glycerone phosphate (R01015, EC 5.3.1.1). Catalysed by triosephosphate isomerase (TIM): MSMAC_0038.
2. D-Glyceraldehyde 3-phosphate <=> 3-Phospho-D-glyceroyl phosphate. D-Glyceraldehyde 3-phosphate + Orthophosphate + NAD+ <=> 3-Phospho-D-glyceroyl phosphate + NADH + H+ (R01061, EC 1.2.1.59). Catalysed by glyceraldehyde-3-phosphate dehydrogenase (NAD(P)+) (phosphorylating): MSMAC_1180. Alternatively: D-Glyceraldehyde 3-phosphate + Orthophosphate + NADP+ <=> 3-Phospho-D-glyceroyl phosphate + NADPH + H+ (R01063, EC 1.2.1.59). Catalysed by glyceraldehyde-3-phosphate dehydrogenase (NAD(P)+) (phosphorylating): MSMAC_1180.
3. 3-Phospho-D-glyceroyl phosphate <=> 3-Phospho-D-glycerate. ATP + 3-Phospho-D-glycerate <=> ADP + 3-Phospho-D-glyceroyl phosphate (R01512, EC 2.7.2.3). Catalysed by phosphoglycerate kinase: MSMAC_0801.
4. 3-Phospho-D-glycerate <=> 2-Phospho-D-glycerate. 2-Phospho-D-glycerate <=> 3-Phospho-D-glycerate (R01518, EC 5.4.2.11, 5.4.2.12). Catalysed by 2,3-bisphosphoglycerate-dependent phosphoglycerate mutase: MSMAC_3039; 2,3-bisphosphoglycerate-independent phosphoglycerate mutase: MSMAC_0420; 2,3-bisphosphoglycerate-independent phosphoglycerate mutase: MSMAC_3266.
5. 2-Phospho-D-glycerate <=> Phosphoenolpyruvate. 2-Phospho-D-glycerate <=> Phosphoenolpyruvate + H2O (R00658, EC 4.2.1.11). Catalysed by enolase 1/2/3: MSMAC_1235.
6. Phosphoenolpyruvate => Pyruvate. ATP + Pyruvate <=> ADP + Phosphoenolpyruvate (R00200, EC 2.7.1.40). Catalysed by pyruvate kinase: MSMAC_0604.

Tryptophan biosynthesis, chorismate => tryptophan (module M00023, complete in this genome):
1. Chorismate => Anthranilate. Chorismate + Ammonia <=> Anthranilate + Pyruvate + H2O (R00985, EC 4.1.3.27). Catalysed by anthranilate synthase component I: MSMAC_1217; anthranilate synthase component II: MSMAC_1216. Alternatively: Chorismate + L-Glutamine <=> Anthranilate + Pyruvate + L-Glutamate (R00986, EC 4.1.3.27). Catalysed by anthranilate synthase component I: MSMAC_1217; anthranilate synthase component II: MSMAC_1216.
2. Anthranilate => N-(5-Phospho-D-ribosyl)anthranilate. N-(5-Phospho-D-ribosyl)anthranilate + Diphosphate <=> Anthranilate + 5-Phospho-alpha-D-ribose 1-diphosphate (R01073, EC 2.4.2.18). Catalysed by anthranilate phosphoribosyltransferase: MSMAC_1219.
3. N-(5-Phospho-D-ribosyl)anthranilate <=> 1-(2-Carboxyphenylamino)-1-deoxy-D-ribulose 5-phosphate (R03509, EC 5.3.1.24). Catalysed by phosphoribosylanthranilate isomerase: MSMAC_1218, MSMAC_2732.
4. 1-(2-Carboxyphenylamino)-1-deoxy-D-ribulose 5-phosphate => Indoleglycerol phosphate. 1-(2-Carboxyphenylamino)-1-deoxy-D-ribulose 5-phosphate <=> Indoleglycerol phosphate + CO2 + H2O (R03508, EC 4.1.1.48). Catalysed by indole-3-glycerol phosphate synthase: MSMAC_1222.
5. Indoleglycerol phosphate => L-Tryptophan. L-Serine + Indoleglycerol phosphate <=> L-Tryptophan + D-Glyceraldehyde 3-phosphate + H2O (R02722, EC 4.2.1.20). Catalysed by tryptophan synthase alpha chain: MSMAC_1220; tryptophan synthase beta chain: MSMAC_1221; tryptophan synthase beta chain: MSMAC_0966.

Ornithine biosynthesis, glutamate => ornithine (module M00028, complete in this genome):
1. L-Glutamate => N-Acetyl-L-glutamate. Acetyl-CoA + L-Glutamate <=> CoA + N-Acetyl-L-glutamate (R00259, EC 2.3.1.1). Catalysed by amino-acid N-acetyltransferase: MSMAC_0271, MSMAC_3168; glutamate N-acetyltransferase / amino-acid N-acetyltransferase: MSMAC_0810.
2. N-Acetyl-L-glutamate => N-Acetyl-L-glutamate 5-phosphate. ATP + N-Acetyl-L-glutamate <=> ADP + N-Acetyl-L-glutamate 5-phosphate (R02649, EC 2.7.2.8). Catalysed by acetylglutamate kinase: MSMAC_0098.
3. N-Acetyl-L-glutamate 5-phosphate => N-Acetyl-L-glutamate 5-semialdehyde. N-Acetyl-L-glutamate 5-semialdehyde + Orthophosphate + NADP+ <=> N-Acetyl-L-glutamate 5-phosphate + NADPH + H+ (R03443, EC 1.2.1.38). Catalysed by N-acetyl-gamma-glutamyl-phosphate reductase: MSMAC_0808.
4. N-Acetyl-L-glutamate 5-semialdehyde => N-Acetylornithine. N-Acetylornithine + 2-Oxoglutarate <=> N-Acetyl-L-glutamate 5-semialdehyde + L-Glutamate (R02283, EC 2.6.1.11). Catalysed by acetylornithine/N-succinyldiaminopimelate aminotransferase: MSMAC_3278.
5. N-Acetylornithine => L-Ornithine. N-Acetylornithine + L-Glutamate <=> L-Ornithine + N-Acetyl-L-glutamate (R02282, EC 2.3.1.35). Catalysed by glutamate N-acetyltransferase / amino-acid N-acetyltransferase: MSMAC_0810.

Isoleucine biosynthesis, pyruvate => 2-oxobutanoate (module M00535, complete in this genome):
1. Pyruvate => (R)-2-Methylmalate. Acetyl-CoA + Pyruvate + H2O <=> (R)-2-Methylmalate + CoA (R07399, EC 2.3.3.21). Catalysed by (R)-citramalate synthase: MSMAC_0644.
2. (R)-2-Methylmalate => 2-Methylmaleate. (R)-2-Methylmalate <=> 2-Methylmaleate + H2O (R03896, EC 4.2.1.35). Catalysed by 3-isopropylmalate/(R)-2-methylmalate dehydratase large subunit: MSMAC_2119; 3-isopropylmalate/(R)-2-methylmalate dehydratase small subunit: MSMAC_3198.
3. 2-Methylmaleate => D-erythro-3-Methylmalate. 2-Methylmaleate + H2O <=> D-erythro-3-Methylmalate (R03898, EC 4.2.1.35). Catalysed by 3-isopropylmalate/(R)-2-methylmalate dehydratase large subunit: MSMAC_2119; 3-isopropylmalate/(R)-2-methylmalate dehydratase small subunit: MSMAC_3198.
4. D-erythro-3-Methylmalate => 2-Oxobutanoate. 2-Oxobutanoate + CO2 + NADH + H+ <=> D-erythro-3-Methylmalate + NAD+ (R00994, EC 1.1.1.85). Catalysed by 3-isopropylmalate dehydrogenase: MSMAC_3199.

Serine biosynthesis, glycerate-3P => serine (module M00020, complete in this genome):
1. 3-Phospho-D-glycerate <=> 3-Phosphonooxypyruvate. 3-Phospho-D-glycerate + NAD+ <=> 3-Phosphonooxypyruvate + NADH + H+ (R01513, EC 1.1.1.95). Catalysed by D-3-phosphoglycerate dehydrogenase / 2-oxoglutarate reductase: MSMAC_1508.
2. 3-Phosphonooxypyruvate <=> O-Phospho-L-serine. O-Phospho-L-serine + 2-Oxoglutarate <=> 3-Phosphonooxypyruvate + L-Glutamate (R04173, EC 2.6.1.52). Catalysed by phosphoserine aminotransferase: MSMAC_1312.
3. O-Phospho-L-serine => L-Serine. O-Phospho-L-serine + H2O <=> L-Serine + Orthophosphate (R00582, EC 3.1.3.3). Catalysed by phosphoserine phosphatase: MSMAC_0201.

Citrate cycle, first carbon oxidation, oxaloacetate => 2-oxoglutarate (module M00010, complete in this genome):
1. Oxaloacetate + Acetyl-CoA => Citrate. Citrate + CoA <=> Acetyl-CoA + H2O + Oxaloacetate (R00351, EC 2.3.3.1, 2.3.3.3). Catalysed by citrate synthase: MSMAC_3160; citrate (Re)-synthase: MSMAC_0304.
2. Citrate => Isocitrate. Citrate <=> cis-Aconitate + H2O (R01325, EC 4.2.1.3). Catalysed by aconitate hydratase: MSMAC_3159. Then: Isocitrate <=> cis-Aconitate + H2O (R01900, EC 4.2.1.3). Catalysed by aconitate hydratase: MSMAC_3159. Alternatively: Citrate <=> Isocitrate (R01324, EC 4.2.1.3). Catalysed by aconitate hydratase: MSMAC_3159.
3. Isocitrate => 2-Oxoglutarate. Isocitrate + NAD+ <=> 2-Oxoglutarate + CO2 + NADH + H+ (R00709, EC 1.1.1.41). Catalysed by isocitrate dehydrogenase (NAD+): MSMAC_0303.

Proline biosynthesis, glutamate => proline (module M00015, complete in this genome):
1. L-Glutamate => L-Glutamyl 5-phosphate. ATP + L-Glutamate <=> ADP + L-Glutamyl 5-phosphate (R00239, EC 2.7.2.11). Catalysed by glutamate 5-kinase: MSMAC_0507.
2. L-Glutamyl 5-phosphate => L-Glutamate 5-semialdehyde. L-Glutamate 5-semialdehyde + Orthophosphate + NADP+ <=> L-Glutamyl 5-phosphate + NADPH + H+ (R03313, EC 1.2.1.41). Catalysed by glutamate-5-semialdehyde dehydrogenase: MSMAC_0506.
3. L-Glutamate 5-semialdehyde => (S)-1-Pyrroline-5-carboxylate. L-Glutamate 5-semialdehyde <=> (S)-1-Pyrroline-5-carboxylate + H2O (R03314). Non-enzymatic.
4. (S)-1-Pyrroline-5-carboxylate => L-Proline. L-Proline + NADP+ <=> (S)-1-Pyrroline-5-carboxylate + NADPH + H+ (R01251, EC 1.5.1.2). Catalysed by pyrroline-5-carboxylate reductase: MSMAC_0508.

Pentose phosphate pathway, archaea, fructose-6P => ribose-5P (module M00580, complete in this genome):
1. D-Fructose 6-phosphate <=> D-arabino-Hex-3-ulose 6-phosphate. D-arabino-Hex-3-ulose 6-phosphate <=> D-Fructose 6-phosphate (R05339, EC 5.3.1.27). Catalysed by 6-phospho-3-hexuloisomerase: MSMAC_2113; 3-hexulose-6-phosphate synthase / 6-phospho-3-hexuloisomerase: MSMAC_0105.
2. D-arabino-Hex-3-ulose 6-phosphate <=> D-Ribulose 5-phosphate. D-Ribulose 5-phosphate + Formaldehyde <=> D-arabino-Hex-3-ulose 6-phosphate (R05338, EC 4.1.2.43). Catalysed by bifunctional enzyme Fae/Hps: MSMAC_0037; 3-hexulose-6-phosphate synthase / 6-phospho-3-hexuloisomerase: MSMAC_0105.
3. D-Ribulose 5-phosphate <=> D-Ribose 5-phosphate. D-Ribose 5-phosphate <=> D-Ribulose 5-phosphate (R01056, EC 5.3.1.6). Catalysed by ribose 5-phosphate isomerase A: MSMAC_2607.

Arginine biosynthesis, ornithine => arginine (module M00844, complete in this genome):
1. Carbamoyl phosphate + L-Ornithine => L-Citrulline. Carbamoyl phosphate + L-Ornithine <=> Orthophosphate + L-Citrulline (R01398, EC 2.1.3.3). Catalysed by ornithine carbamoyltransferase: MSMAC_2525.
2. L-Citrulline + L-Aspartate => N-(L-Arginino)succinate. ATP + L-Citrulline + L-Aspartate <=> AMP + Diphosphate + N-(L-Arginino)succinate (R01954, EC 6.3.4.5). Catalysed by argininosuccinate synthase: MSMAC_2642.
3. N-(L-Arginino)succinate => L-Arginine + Fumarate. N-(L-Arginino)succinate <=> Fumarate + L-Arginine (R01086, EC 4.3.2.1). Catalysed by argininosuccinate lyase: MSMAC_2053.

Lysine biosynthesis, DAP aminotransferase pathway, aspartate => lysine (module M00527, partly present):
1. L-Aspartate => 4-Phospho-L-aspartate. ATP + L-Aspartate <=> ADP + 4-Phospho-L-aspartate (R00480, EC 2.7.2.4). Catalysed by aspartate kinase: MSMAC_3267.
2. 4-Phospho-L-aspartate => L-Aspartate 4-semialdehyde. L-Aspartate 4-semialdehyde + Orthophosphate + NADP+ <=> 4-Phospho-L-aspartate + NADPH + H+ (R02291, EC 1.2.1.11). Catalysed by aspartate-semialdehyde dehydrogenase: MSMAC_3071.
3. L-Aspartate 4-semialdehyde => (2S,4S)-4-Hydroxy-2,3,4,5-tetrahydrodipicolinate. L-Aspartate 4-semialdehyde + Pyruvate <=> (2S,4S)-4-Hydroxy-2,3,4,5-tetrahydrodipicolinate + H2O (R10147, EC 4.3.3.7). Catalysed by 4-hydroxy-tetrahydrodipicolinate synthase: MSMAC_0118.
4. (2S,4S)-4-Hydroxy-2,3,4,5-tetrahydrodipicolinate => 2,3,4,5-Tetrahydrodipicolinate. 2,3,4,5-Tetrahydrodipicolinate + NAD+ + H2O <=> (2S,4S)-4-Hydroxy-2,3,4,5-tetrahydrodipicolinate + NADH + H+ (R04198, EC 1.17.1.8). Catalysed by 4-hydroxy-tetrahydrodipicolinate reductase: MSMAC_0117. Alternatively: 2,3,4,5-Tetrahydrodipicolinate + NADP+ + H2O <=> (2S,4S)-4-Hydroxy-2,3,4,5-tetrahydrodipicolinate + NADPH + H+ (R04199, EC 1.17.1.8). Catalysed by 4-hydroxy-tetrahydrodipicolinate reductase: MSMAC_0117.
5. 2,3,4,5-Tetrahydrodipicolinate => LL-2,6-Diaminoheptanedioate. LL-2,6-Diaminoheptanedioate + 2-Oxoglutarate <=> 2,3,4,5-Tetrahydrodipicolinate + L-Glutamate + H2O (R07613, EC 2.6.1.83). Catalysed by LL-diaminopimelate aminotransferase: MSMAC_1056.
6. LL-2,6-Diaminoheptanedioate => meso-2,6-Diaminoheptanedioate. Reaction R02735. No gene is listed for this step.
7. meso-2,6-Diaminoheptanedioate => L-Lysine. meso-2,6-Diaminoheptanedioate <=> L-Lysine + CO2 (R00451, EC 4.1.1.20). Catalysed by diaminopimelate decarboxylase: MSMAC_1635.

Histidine biosynthesis, PRPP => histidine (module M00026, partly present):
1. 5-Phospho-alpha-D-ribose 1-diphosphate => 1-(5-Phospho-D-ribosyl)-ATP. 1-(5-Phospho-D-ribosyl)-ATP + Diphosphate <=> ATP + 5-Phospho-alpha-D-ribose 1-diphosphate (R01071, EC 2.4.2.17). Catalysed by ATP phosphoribosyltransferase: MSMAC_3185.
2. 1-(5-Phospho-D-ribosyl)-ATP => Phosphoribosyl-AMP. 1-(5-Phospho-D-ribosyl)-ATP + H2O <=> Phosphoribosyl-AMP + Diphosphate (R04035, EC 3.6.1.31). Catalysed by phosphoribosyl-ATP pyrophosphohydrolase: MSMAC_2118.
3. Phosphoribosyl-AMP => 5-(5-Phospho-D-ribosylaminoformimino)-1-(5-phosphoribosyl)-imidazole-4-carboxamide. Phosphoribosyl-AMP + H2O <=> 5-(5-Phospho-D-ribosylaminoformimino)-1-(5-phosphoribosyl)-imidazole-4-carboxamide (R04037, EC 3.5.4.19). Catalysed by phosphoribosyl-AMP cyclohydrolase: MSMAC_1755.
4. 5-(5-Phospho-D-ribosylaminoformimino)-1-(5-phosphoribosyl)-imidazole-4-carboxamide <=> N-(5'-Phospho-D-1'-ribulosylformimino)-5-amino-1-(5''-phospho-D-ribosyl)-4-imidazolecarboxamide (R04640, EC 5.3.1.16). Catalysed by phosphoribosylformimino-5-aminoimidazole carboxamide ribotide isomerase: MSMAC_0195, MSMAC_3184.
5. N-(5'-Phospho-D-1'-ribulosylformimino)-5-amino-1-(5''-phospho-D-ribosyl)-4-imidazolecarboxamide => D-erythro-1-(Imidazol-4-yl)glycerol 3-phosphate. N-(5'-Phospho-D-1'-ribulosylformimino)-5-amino-1-(5''-phospho-D-ribosyl)-4-imidazolecarboxamide + L-Glutamine <=> D-erythro-1-(Imidazol-4-yl)glycerol 3-phosphate + 1-(5'-Phosphoribosyl)-5-amino-4-imidazolecarboxamide + L-Glutamate (R04558, EC 4.3.2.10). Catalysed by imidazole glycerol-phosphate synthase subunit HisF: MSMAC_1464; imidazole glycerol-phosphate synthase subunit HisH: MSMAC_1763.
6. D-erythro-1-(Imidazol-4-yl)glycerol 3-phosphate => 3-(Imidazol-4-yl)-2-oxopropyl phosphate. D-erythro-1-(Imidazol-4-yl)glycerol 3-phosphate <=> 3-(Imidazol-4-yl)-2-oxopropyl phosphate + H2O (R03457, EC 4.2.1.19). Catalysed by imidazoleglycerol-phosphate dehydratase: MSMAC_3183.
7. 3-(Imidazol-4-yl)-2-oxopropyl phosphate => L-Histidinol phosphate. L-Histidinol phosphate + 2-Oxoglutarate <=> 3-(Imidazol-4-yl)-2-oxopropyl phosphate + L-Glutamate (R03243, EC 2.6.1.9). Catalysed by histidinol-phosphate aminotransferase: MSMAC_3279.
8. L-Histidinol phosphate => L-Histidinol. Reaction R03013. No gene is listed for this step.
9. L-Histidinol => L-Histidinal. L-Histidinol + NAD+ <=> L-Histidinal + NADH + H+ (R03012, EC 1.1.1.23). Catalysed by histidinol dehydrogenase: MSMAC_0868.
10. L-Histidinal => L-Histidine. L-Histidinal + H2O + NAD+ <=> L-Histidine + NADH + H+ (R01163, EC 1.1.1.23). Catalysed by histidinol dehydrogenase: MSMAC_0868.

Shikimate pathway, phosphoenolpyruvate + erythrose-4P => chorismate (module M00022, partly present):
1. Phosphoenolpyruvate + D-Erythrose 4-phosphate => 2-Dehydro-3-deoxy-D-arabino-heptonate 7-phosphate. Reaction R01826. No gene is listed for this step.
2. 2-Dehydro-3-deoxy-D-arabino-heptonate 7-phosphate => 3-Dehydroquinate. Reaction R03083. No gene is listed for this step.
3. 3-Dehydroquinate => 3-Dehydroshikimate. 3-Dehydroquinate <=> 3-Dehydroshikimate + H2O (R03084, EC 4.2.1.10). Catalysed by 3-dehydroquinate dehydratase I: MSMAC_0043.
4. 3-Dehydroshikimate => Shikimate. Shikimate + NADP+ <=> 3-Dehydroshikimate + NADPH + H+ (R02413, EC 1.1.1.25). Catalysed by shikimate dehydrogenase: MSMAC_0042.
5. Shikimate => Shikimate 3-phosphate. ATP + Shikimate <=> ADP + Shikimate 3-phosphate (R02412, EC 2.7.1.71). Catalysed by shikimate kinase: MSMAC_2108, MSMAC_2594.
6. Shikimate 3-phosphate => 5-O-(1-Carboxyvinyl)-3-phosphoshikimate. Phosphoenolpyruvate + Shikimate 3-phosphate <=> Orthophosphate + 5-O-(1-Carboxyvinyl)-3-phosphoshikimate (R03460, EC 2.5.1.19). Catalysed by 3-phosphoshikimate 1-carboxyvinyltransferase: MSMAC_0076.
7. 5-O-(1-Carboxyvinyl)-3-phosphoshikimate => Chorismate. 5-O-(1-Carboxyvinyl)-3-phosphoshikimate <=> Chorismate + Orthophosphate (R01714, EC 4.2.3.5). Catalysed by chorismate synthase: MSMAC_1472.

Methionine biosynthesis, aspartate => homoserine => methionine (module M00017, partly present):
1. L-Aspartate => 4-Phospho-L-aspartate. Reaction R00480 (MSMAC_3267), as in step 1 of module M00527.
2. 4-Phospho-L-aspartate => L-Aspartate 4-semialdehyde. Reaction R02291 (MSMAC_3071), as in step 2 of module M00527.
3. L-Aspartate 4-semialdehyde => L-Homoserine. L-Homoserine + NAD+ <=> L-Aspartate 4-semialdehyde + NADH + H+ (R01773, EC 1.1.1.3). Catalysed by homoserine dehydrogenase: MSMAC_1122. Alternatively: L-Homoserine + NADP+ <=> L-Aspartate 4-semialdehyde + NADPH + H+ (R01775, EC 1.1.1.3). Catalysed by homoserine dehydrogenase: MSMAC_1122.
4. L-Homoserine => O-Succinyl-L-homoserine. Reaction R01777. No gene is listed for this step.
5. O-Succinyl-L-homoserine => L-Cystathionine. Reaction R03260. No gene is listed for this step.
6. From the product of step 3: L-Homoserine => O-Phospho-L-homoserine. Reaction R01771. No gene is listed for this step.
7. O-Phospho-L-homoserine => L-Cystathionine. Reaction R13363. No gene is listed for this step.
8. L-Cystathionine => L-Homocysteine. Reaction R01286. No gene is listed for this step.
9. L-Homocysteine => L-Methionine. 5-Methyltetrahydropteroyltri-L-glutamate + L-Homocysteine <=> Tetrahydropteroyltri-L-glutamate + L-Methionine (R04405, EC 2.1.1.14). Catalysed by 5-methyltetrahydropteroyltriglutamate--homocysteine methyltransferase: MSMAC_0832, MSMAC_3308, MSMAC_3309.

Phenylalanine biosynthesis, chorismate => phenylpyruvate => phenylalanine (module M00024, partly present):
1. Chorismate <=> Prephenate (R01715, EC 5.4.99.5). Catalysed by chorismate mutase: MSMAC_2107.
2. Prephenate => Phenylpyruvate. Prephenate <=> Phenylpyruvate + H2O + CO2 (R01373, EC 4.2.1.51). Catalysed by prephenate dehydratase: MSMAC_0935.
3. Phenylpyruvate => L-Phenylalanine. L-Phenylalanine + 2-Oxoglutarate <=> Phenylpyruvate + L-Glutamate (R00694, EC 2.6.1.1, 2.6.1.9). Catalysed by aspartate aminotransferase: MSMAC_2114, MSMAC_2422; histidinol-phosphate aminotransferase: MSMAC_3279.

Tyrosine biosynthesis, chorismate => HPP => tyrosine (module M00025, partly present):
1. Chorismate => Prephenate. Reaction R01715 (MSMAC_2107), as in step 1 of module M00024.
2. Prephenate => 3-(4-Hydroxyphenyl)pyruvate. Prephenate + NAD+ <=> 3-(4-Hydroxyphenyl)pyruvate + CO2 + NADH + H+ (R01728, EC 1.3.1.12). Catalysed by prephenate dehydrogenase: MSMAC_0041.
3. 3-(4-Hydroxyphenyl)pyruvate => L-Tyrosine. L-Tyrosine + 2-Oxoglutarate <=> 3-(4-Hydroxyphenyl)pyruvate + L-Glutamate (R00734, EC 2.6.1.1, 2.6.1.9). Catalysed by aspartate aminotransferase: MSMAC_2114, MSMAC_2422; histidinol-phosphate aminotransferase: MSMAC_3279.

Further reactions:
  N-Succinyl-2-L-amino-6-oxoheptanedioate => N-Succinyl-LL-2,6-diaminoheptanedioate. N-Succinyl-LL-2,6-diaminoheptanedioate + 2-Oxoglutarate <=> N-Succinyl-2-L-amino-6-oxoheptanedioate + L-Glutamate (R04475, EC 2.6.1.17). Catalysed by acetylornithine/N-succinyldiaminopimelate aminotransferase: MSMAC_3278.
  L-Methionine => S-Adenosyl-L-methionine. Orthophosphate + Diphosphate + S-Adenosyl-L-methionine <=> ATP + L-Methionine + H2O (R00177, EC 2.5.1.6). Catalysed by S-adenosylmethionine synthetase: MSMAC_1810, MSMAC_3186.
  2-Oxoglutarate + Acetyl-CoA => (R)-2-Hydroxybutane-1,2,4-tricarboxylate. Acetyl-CoA + H2O + 2-Oxoglutarate <=> (R)-2-Hydroxybutane-1,2,4-tricarboxylate + CoA (R00271, EC 2.3.3.14). Catalysed by methanogen homocitrate synthase: MSMAC_1183.
  (R)-2-Hydroxybutane-1,2,4-tricarboxylate => (Z)-But-1-ene-1,2,4-tricarboxylate. (R)-2-Hydroxybutane-1,2,4-tricarboxylate <=> (Z)-But-1-ene-1,2,4-tricarboxylate + H2O (R03444, EC 4.2.1.114). Catalysed by methanogen homoaconitase large subunit: MSMAC_0883; methanogen homoaconitase small subunit: MSMAC_0666.
  (Z)-But-1-ene-1,2,4-tricarboxylate => Homoisocitrate. Homoisocitrate <=> (Z)-But-1-ene-1,2,4-tricarboxylate + H2O (R04371, EC 4.2.1.114). Catalysed by methanogen homoaconitase large subunit: MSMAC_0883; methanogen homoaconitase small subunit: MSMAC_0666.
  (R)-2-Hydroxybutane-1,2,4-tricarboxylate <=> Homoisocitrate (R09720, EC 4.2.1.114). Catalysed by methanogen homoaconitase large subunit: MSMAC_0883; methanogen homoaconitase small subunit: MSMAC_0666.
  Homoisocitrate => 2-Oxoadipate. Homoisocitrate + NAD+ <=> 2-Oxoadipate + CO2 + NADH + H+ (R01934, EC 1.1.1.87). Catalysed by methanogen homoisocitrate dehydrogenase: MSMAC_0669.
  O-Phospho-L-homoserine => L-Threonine. O-Phospho-L-homoserine + H2O <=> L-Threonine + Orthophosphate (R01466, EC 4.2.3.1). Catalysed by threonine synthase: MSMAC_2377.
  D-Fructose 1,6-bisphosphate <=> D-Glyceraldehyde 3-phosphate. D-Fructose 1,6-bisphosphate <=> Glycerone phosphate + D-Glyceraldehyde 3-phosphate (R01068, EC 4.1.2.13). Catalysed by fructose-bisphosphate aldolase / 6-deoxy-5-ketofructose 1-phosphate synthase: MSMAC_0605; fructose-bisphosphate aldolase / 2-amino-3,7-dideoxy-D-threo-hept-6-ulosonate synthase: MSMAC_0045, MSMAC_1391.
  L-Arogenate => L-Phenylalanine. L-Arogenate <=> L-Phenylalanine + H2O + CO2 (R00691, EC 4.2.1.51). Catalysed by prephenate dehydratase: MSMAC_0935.
  L-Serine => O-Acetyl-L-serine. L-Serine + Acetyl-CoA <=> O-Acetyl-L-serine + CoA (R00586, EC 2.3.1.30). Catalysed by serine O-acetyltransferase: MSMAC_1346, MSMAC_2779.
  D-Ribose 5-phosphate => 5-Phospho-alpha-D-ribose 1-diphosphate. ATP + D-Ribose 5-phosphate <=> AMP + 5-Phospho-alpha-D-ribose 1-diphosphate (R01049, EC 2.7.6.1). Catalysed by ribose-phosphate pyrophosphokinase: MSMAC_1956.
  Pyruvate => Oxaloacetate. ATP + Pyruvate + HCO3- <=> ADP + Orthophosphate + Oxaloacetate (R00344, EC 6.4.1.1). Catalysed by pyruvate carboxylase subunit A: MSMAC_1579; pyruvate carboxylase subunit B: MSMAC_1578.
  3-Methyl-2-oxobutanoic acid => alpha-Isopropylmalate. alpha-Isopropylmalate + CoA <=> Acetyl-CoA + 3-Methyl-2-oxobutanoic acid + H2O (R01213, EC 2.3.3.13). Catalysed by 2-isopropylmalate synthase: MSMAC_0032.
  alpha-Isopropylmalate => (2R,3S)-3-Isopropylmalate. (2R,3S)-3-Isopropylmalate <=> alpha-Isopropylmalate (R10170, EC 4.2.1.33). Catalysed by 3-isopropylmalate/(R)-2-methylmalate dehydratase large subunit: MSMAC_2119; 3-isopropylmalate/(R)-2-methylmalate dehydratase small subunit: MSMAC_3198.
  (2R,3S)-3-Isopropylmalate => 4-Methyl-2-oxopentanoate. (2R,3S)-3-Isopropylmalate + NAD+ <=> 4-Methyl-2-oxopentanoate + CO2 + NADH + H+ (R10052, EC 1.1.1.85). Catalysed by 3-isopropylmalate dehydrogenase: MSMAC_3199.
  L-Aspartate <=> Oxaloacetate. L-Aspartate + 2-Oxoglutarate <=> Oxaloacetate + L-Glutamate (R00355, EC 2.6.1.1). Catalysed by aspartate aminotransferase: MSMAC_2114, MSMAC_2422.
  L-Aspartate => L-Asparagine. ATP + L-Aspartate + L-Glutamine + H2O <=> AMP + Diphosphate + L-Asparagine + L-Glutamate (R00578, EC 6.3.5.4). Catalysed by asparagine synthase (glutamine-hydrolysing): MSMAC_1202, MSMAC_3307.
  L-Glutamate => L-Glutamine. ATP + L-Glutamate + Ammonia <=> ADP + Orthophosphate + L-Glutamine (R00253, EC 6.3.1.2). Catalysed by glutamine synthetase: MSMAC_0357, MSMAC_2845.
  L-Glutamine => L-Glutamate. 2 L-Glutamate + NADP+ <=> L-Glutamine + 2-Oxoglutarate + NADPH + H+ (R00114, EC 1.4.1.13). Catalysed by glutamate synthase (NADPH) small chain: MSMAC_0651.
  Glycine <=> L-Serine. 5,10-Methylenetetrahydrofolate + Glycine + H2O <=> Tetrahydrofolate + L-Serine (R00945, EC 2.1.2.1). Catalysed by glycine hydroxymethyltransferase: MSMAC_0850.
  D-Fructose 6-phosphate <=> D-Fructose 1,6-bisphosphate. ADP + D-Fructose 6-phosphate <=> AMP + D-Fructose 1,6-bisphosphate (R05805, EC 2.7.1.146). Catalysed by ADP-dependent phosphofructokinase/glucokinase: MSMAC_0811, MSMAC_0812.
  (S)-1-Pyrroline-5-carboxylate => L-Proline. L-Proline + NAD+ <=> (S)-1-Pyrroline-5-carboxylate + NADH + H+ (R01248, EC 1.5.1.2). Catalysed by pyrroline-5-carboxylate reductase: MSMAC_0508.
  L-Histidinol => L-Histidine. L-Histidinol + 2 NAD+ + H2O <=> L-Histidine + 2 NADH + 2 H+ (R01158, EC 1.1.1.23). Catalysed by histidinol dehydrogenase: MSMAC_0868.
  L-Leucine <=> 4-Methyl-2-oxopentanoate. L-Leucine + 2-Oxoglutarate <=> 4-Methyl-2-oxopentanoate + L-Glutamate (R01090, EC 2.6.1.42). Catalysed by branched-chain amino acid aminotransferase: MSMAC_0261.

Modules complete in this genome:
  Valine/isoleucine biosynthesis, pyruvate => valine / 2-oxobutanoate => isoleucine (M00019)
  Serine biosynthesis, glycerate-3P => serine (M00020)
  Tryptophan biosynthesis, chorismate => tryptophan (M00023)
  Ornithine biosynthesis, glutamate => ornithine (M00028)
  Citrate cycle, first carbon oxidation, oxaloacetate => 2-oxoglutarate (M00010)
  Glycolysis, core module involving three-carbon compounds (M00002)
  PRPP biosynthesis, ribose-5P => PRPP (M00005)
  Proline biosynthesis, glutamate => proline (M00015)
  Isoleucine biosynthesis, pyruvate => 2-oxobutanoate (M00535)
  2-Oxocarboxylic acid chain extension, 2-oxoglutarate => 2-oxoadipate => 2-oxopimelate => 2-oxosuberate (M00608)
  Pentose phosphate pathway, archaea, fructose-6P => ribose-5P (M00580)
  Leucine biosynthesis, 2-oxoisovalerate => 2-oxoisocaproate (M00432)
  Arginine biosynthesis, ornithine => arginine (M00844)
